One subsystem of allOutput (diCenzo-GC/S_meliloti_pSymA_swapping), a genome-scale metabolic model of an organism or community that the file does not name: 6 reactions and 8 genes.
The model file names no subsystems; reactions are grouped by the subsystem or pathway that their identifiers have in BiGG, VMH, KEGG or MetaCyc, so a group may be only a fragment of its pathway.

reaction | equation | compartment | EC | gene rule | PMID
L-Pipecolate:oxygen 1,6-oxidoreductase | O2 + L-Pipecolate -> H2O2 + delta1-Piperideine-6-L-carboxylate | cytosol | 1.5.3.7 | Annotated_BL225C.CDS.9165 | -
L-Lysine 2,3-aminomutase | L-Lysine <-> L-beta-Lysine | cytosol | 5.4.3.2 | Annotated_BL225C.CDS.10518 | -
L-Lysine carboxy-lyase | H+ + L-Lysine -> CO2 + Cadaverine | cytosol | 4.1.1.18 | Annotated_BL225C.CDS.11341 or Annotated_BL225C.CDS.9837 | -
Butanoyl-CoA:(acceptor) 2,3-oxidoreductase | NADH + H+ + Crotonyl-CoA -> NAD + Butyryl-CoA | cytosol | 1.3.1.44, 1.3.8.1 | Annotated_BL225C.CDS.11782 or Annotated_BL225C.CDS.9207 or Annotated_BL225C.CDS.11177 | -
5-Aminopentanamide amidohydrolase | H2O + 5-Aminopentanamide -> NH3 + 5-Aminopentanoate | cytosol | 3.5.1.30 | Annotated_BL225C.CDS.9454 | -
6-Amino-2-oxohexanoate cyclation | 2-Oxo-6-aminocaproate -> H2O + H+ + delta1-Piperideine-2-carboxylate | cytosol | - | unknown gene (can also be spontaneous) | -

Genes: Annotated_BL225C.CDS.9165, Annotated_BL225C.CDS.10518, Annotated_BL225C.CDS.11341, Annotated_BL225C.CDS.9837, Annotated_BL225C.CDS.11782, Annotated_BL225C.CDS.9207, Annotated_BL225C.CDS.11177, Annotated_BL225C.CDS.9454

Subsystem: Lysine degradation